Lysine biosynthesis in an organism or community that the file does not name
Subsystem of SRR9221938.asm1 (Gibbons-Lab/2021_microbiome_course_data), a genome-scale metabolic model of an organism or community that the file does not name. It holds 4 reactions and 6 genes.
The model file names no subsystems; reactions are grouped by the subsystem or pathway that their identifiers have in BiGG, VMH, KEGG or MetaCyc, so a group may be only a fragment of its pathway.

1. Dihydrodipicolinate reductase (NADH) reversible (DHDPRx_r), EC 1.3.1.26
   2,3-Dihydrodipicolinate + H+ + NADH => NAD+ + 2,3,4,5-Tetrahydrodipicolinate  (cytosol)
   Genes: k141_167_65

2. L-2,3,4,5-tetrahydrodipicolinate N2-acetyltransferase (THPAT), EC 2.3.1.-, 2.3.1.89
   Acetyl-CoA + H2O + 2,3,4,5-Tetrahydrodipicolinate <=> CoA + N-Acetyl-L-2-amino-6-oxopimelate  (cytosol)
   Genes: k141_183_38

3. E N-acetyl-L,L-diaminopimelate aminotransferase (ADAPAT), EC 2.6.1.-
   L-Glutamate + N-Acetyl-L-2-amino-6-oxopimelate <=> 2-Oxoglutarate + N6-Acetyl-LL-2,6-diaminoheptanedioate  (cytosol)
   Genes: k141_225_6

4. N-acetyl-L,L-diaminopimelate deacetylase (DAPDA), EC 3.5.1.47
   H2O + N6-Acetyl-LL-2,6-diaminoheptanedioate <=> LL-2,6-Diaminoheptanedioate + Acetate  (cytosol)
   Genes: k141_178_15 or k141_197_2 or k141_96_5

Genes: k141_225_6, k141_178_15, k141_197_2, k141_96_5, k141_167_65, k141_183_38